One subsystem of Pseudomonas_stutzeri_A1501__SEED_model (zhaoxin1010/zhaoxin), a genome-scale metabolic model of Stutzerimonas stutzeri A1501: 6 reactions and 7 genes.
The model file names no subsystems; reactions are grouped by the subsystem or pathway that their identifiers have in BiGG, VMH, KEGG or MetaCyc, so a group may be only a fragment of its pathway.

reaction | equation | compartment | EC | gene rule | PMID
ATP:D-fructose-1-phosphate 6-phosphotransferase | D-fructose-1-phosphate + ATP <-> ADP + D-fructose-1,6-bisphosphate | cytosol_0 | 2.7.1.56 | fig|1111.5.peg.2740 and (fig|1111.5.peg.2740 or fig|1111.5.peg.51) | -
D-sorbitol-6-phosphate:NAD 2-oxidoreductase | NAD + Sorbitol 6-phosphate <-> H+ + D-fructose-6-phosphate + NADH | cytosol_0 | 1.1.1.140 | fig|1111.5.peg.1182 | -
D-Fructose 1-phosphate D-glyceraldehyde-3-phosphate-lyase | D-fructose-1-phosphate <-> D-Glyceraldehyde + Glycerone-phosphate | cytosol_0 | 4.1.2.13 | fig|1111.5.peg.3596 | -
D-Mannose 6-phosphate 1,6-phosphomutase | D-mannose-6-phosphate <-> D-Mannose1-phosphate | cytosol_0 | 5.4.2.8 | fig|1111.5.peg.3811 | -
GDP:D-mannose-1-phosphate guanylyltransferase | D-Mannose1-phosphate + GDP <-> H+ + Phosphate + GDP-mannose | cytosol_0 | 2.7.7.22 | fig|1111.5.peg.2169 | -
D-Mannitol:NAD+ 2-oxidoreductase | D-Mannitol + NAD <-> H+ + NADH + D-Fructose | cytosol_0 | 1.1.1.11 | fig|1111.5.peg.763 | -

Genes: fig|1111.5.peg.2740, fig|1111.5.peg.51, fig|1111.5.peg.2169, fig|1111.5.peg.1182, fig|1111.5.peg.3596, fig|1111.5.peg.3811, fig|1111.5.peg.763

Subsystem: Fructose and mannose metabolism